Pathway: Metabolic pathways - Streptococcus thermophilus LMG 18311 (part 2 of 4)
KEGG pathway stl01100
Organism: Streptococcus thermophilus LMG 18311 (Prokaryotes > Bacteria > Bacilli > Streptococcus)
Derived from the reference map by orthology, which does not show that the pathway is active here.

Coenzyme A biosynthesis, pantothenate => CoA (module M00120, complete in this genome)
2. D-4'-Phosphopantothenate <=> (R)-4'-Phosphopantothenoyl-L-cysteine. CTP + D-4'-Phosphopantothenate + L-Cysteine <=> CMP + Diphosphate + (R)-4'-Phosphopantothenoyl-L-cysteine (R04231, EC 6.3.2.5). Catalysed by phosphopantothenate---cysteine ligase (CTP): dfp2 (stu0790).
3. (R)-4'-Phosphopantothenoyl-L-cysteine <=> Pantetheine 4'-phosphate. (R)-4'-Phosphopantothenoyl-L-cysteine <=> Pantetheine 4'-phosphate + CO2 (R03269, EC 4.1.1.36). Catalysed by phosphopantothenoylcysteine decarboxylase: dfp1 (stu0789).
4. Pantetheine 4'-phosphate <=> Dephospho-CoA. ATP + Pantetheine 4'-phosphate <=> Diphosphate + Dephospho-CoA (R03035, EC 2.7.7.3). Catalysed by pantetheine-phosphate adenylyltransferase: kdtB (stu1648).
5. Dephospho-CoA <=> CoA. ATP + Dephospho-CoA <=> ADP + CoA (R00130, EC 2.7.1.24). Catalysed by dephospho-CoA kinase: coaE (stu0621).

Galactose degradation, Leloir pathway, galactose => alpha-D-glucose-1P (module M00632, complete in this genome)
1. D-Galactose <=> alpha-D-Galactose (R10619, EC 5.1.3.3). Catalysed by aldose 1-epimerase: galM (stu1399).
2. alpha-D-Galactose <=> alpha-D-Galactose 1-phosphate. ATP + alpha-D-Galactose <=> ADP + alpha-D-Galactose 1-phosphate (R01092, EC 2.7.1.6). Catalysed by galactokinase: galK (stu1402).
3. alpha-D-Galactose 1-phosphate + UDP-glucose <=> UDP-alpha-D-galactose + D-Glucose 1-phosphate. UDP-glucose + alpha-D-Galactose 1-phosphate <=> D-Glucose 1-phosphate + UDP-alpha-D-galactose (R00955, EC 2.7.7.12). Catalysed by UDPglucose--hexose-1-phosphate uridylyltransferase: galT (stu1401).
4. UDP-alpha-D-galactose <=> UDP-glucose. UDP-glucose <=> UDP-alpha-D-galactose (R00291, EC 5.1.3.2). Catalysed by UDP-glucose 4-epimerase: galE2 (stu1169), stu1373, galE1 (stu1400).

Leucine biosynthesis, 2-oxoisovalerate => 2-oxoisocaproate (module M00432, complete in this genome)
1. 3-Methyl-2-oxobutanoic acid + Acetyl-CoA <=> alpha-Isopropylmalate. alpha-Isopropylmalate + CoA <=> Acetyl-CoA + 3-Methyl-2-oxobutanoic acid + H2O (R01213, EC 2.3.3.13). Catalysed by 2-isopropylmalate synthase: leuA (stu1203).
2. alpha-Isopropylmalate => (2R,3S)-3-Isopropylmalate. alpha-Isopropylmalate <=> 2-Isopropylmaleate + H2O (R03968, EC 4.2.1.33). Catalysed by 3-isopropylmalate/(R)-2-methylmalate dehydratase large subunit: leuC (stu1201); 3-isopropylmalate/(R)-2-methylmalate dehydratase small subunit: leuD (stu1200). Then: (2R,3S)-3-Isopropylmalate <=> 2-Isopropylmaleate + H2O (R04001, EC 4.2.1.33). Catalysed by 3-isopropylmalate/(R)-2-methylmalate dehydratase large subunit: leuC; 3-isopropylmalate/(R)-2-methylmalate dehydratase small subunit: leuD.
3. (2R,3S)-3-Isopropylmalate <=> 4-Methyl-2-oxopentanoate. (2R,3S)-3-Isopropylmalate + NAD+ <=> (2S)-2-Isopropyl-3-oxosuccinate + NADH + H+ (R04426, EC 1.1.1.85). Catalysed by 3-isopropylmalate dehydrogenase: leuB (stu1202). Then: 4-Methyl-2-oxopentanoate + CO2 <=> (2S)-2-Isopropyl-3-oxosuccinate (R01652). Non-enzymatic.

Fatty acid biosynthesis, initiation (module M00082, complete in this genome)
1. Acetyl-CoA <=> Malonyl-CoA. ATP + Acetyl-CoA + HCO3- <=> ADP + Orthophosphate + Malonyl-CoA (R00742, EC 6.4.1.2). Catalysed by acetyl-CoA carboxylase, biotin carboxylase subunit: accC (stu0391); acetyl-CoA carboxylase carboxyl transferase subunit alpha: accA (stu0393); acetyl-CoA carboxylase carboxyl transferase subunit beta: accD (stu0392); acetyl-CoA carboxylase biotin carboxyl carrier protein: accB (stu0389).
2. Malonyl-CoA <=> Malonyl-[acyl-carrier protein]. Malonyl-CoA + Acyl-carrier protein <=> CoA + Malonyl-[acyl-carrier protein] (R01626, EC 2.3.1.39). Catalysed by [acyl-carrier-protein] S-malonyltransferase: fabD (stu0386).
3. From the substrate of step 1: Acetyl-CoA <=> Acetyl-[acyl-carrier protein]. Reaction R01624. No gene is listed for this step.
4. Acetyl-[acyl-carrier protein] + Malonyl-[acyl-carrier protein] <=> Acetoacetyl-[acp]. Reaction R04355 (fabF), as in step 1 of module M00083.
Alternative to steps 3-4: Acetyl-CoA + Malonyl-[acyl-carrier protein] <=> Acetoacetyl-[acp]. Acetyl-CoA + Malonyl-[acyl-carrier protein] <=> Acetoacetyl-[acp] + CoA + CO2 (R10707, EC 2.3.1.180). Catalysed by 3-oxoacyl-[acyl-carrier-protein] synthase III: fabH (stu0382).

dTDP-L-Rha biosynthesis, Glc-1P => dTDP-L-Rha (module M00793, complete in this genome)
1. D-Glucose 1-phosphate <=> dTDP-glucose. dTTP + D-Glucose 1-phosphate <=> Diphosphate + dTDP-glucose (R02328, EC 2.7.7.24). Catalysed by glucose-1-phosphate thymidylyltransferase: rmlA (stu1244).
2. dTDP-glucose <=> dTDP-4-oxo-6-deoxy-D-glucose. dTDP-glucose <=> dTDP-4-oxo-6-deoxy-D-glucose + H2O (R06513, EC 4.2.1.46). Catalysed by dTDP-glucose 4,6-dehydratase: rmlB (stu1242).
3. dTDP-4-oxo-6-deoxy-D-glucose <=> dTDP-4-dehydro-beta-L-rhamnose (R06514, EC 5.1.3.13). Catalysed by dTDP-4-dehydrorhamnose 3,5-epimerase: rmlC (stu1243).
4. dTDP-4-dehydro-beta-L-rhamnose <=> dTDP-L-rhamnose. dTDP-L-rhamnose + NADP+ <=> dTDP-4-dehydro-beta-L-rhamnose + NADPH + H+ (R02777, EC 1.1.1.133). Catalysed by dTDP-4-dehydrorhamnose reductase: rmlD (stu1483).

Serine biosynthesis, glycerate-3P => serine (module M00020, complete in this genome)
1. 3-Phospho-D-glycerate <=> 3-Phosphonooxypyruvate. 3-Phospho-D-glycerate + NAD+ <=> 3-Phosphonooxypyruvate + NADH + H+ (R01513, EC 1.1.1.95). Catalysed by D-3-phosphoglycerate dehydrogenase / 2-oxoglutarate reductase: serA (stu1527).
2. 3-Phosphonooxypyruvate <=> O-Phospho-L-serine. O-Phospho-L-serine + 2-Oxoglutarate <=> 3-Phosphonooxypyruvate + L-Glutamate (R04173, EC 2.6.1.52). Catalysed by phosphoserine aminotransferase: serC (stu1529).
3. O-Phospho-L-serine <=> L-Serine. O-Phospho-L-serine + H2O <=> L-Serine + Orthophosphate (R00582, EC 3.1.3.3). Catalysed by phosphoserine phosphatase: serB (stu1519).

C10-C20 isoprenoid biosynthesis, bacteria (module M00364, complete in this genome)
1. Dimethylallyl diphosphate + Isopentenyl diphosphate <=> Geranyl diphosphate. Dimethylallyl diphosphate + Isopentenyl diphosphate <=> Diphosphate + Geranyl diphosphate (R01658, EC 2.5.1.1). Catalysed by geranylgeranyl diphosphate synthase, type II: ispA (stu1216).
2. Geranyl diphosphate + Isopentenyl diphosphate <=> trans,trans-Farnesyl diphosphate. Geranyl diphosphate + Isopentenyl diphosphate <=> Diphosphate + trans,trans-Farnesyl diphosphate (R02003, EC 2.5.1.10). Catalysed by geranylgeranyl diphosphate synthase, type II: ispA.
3. trans,trans-Farnesyl diphosphate + Isopentenyl diphosphate <=> Geranylgeranyl diphosphate. trans,trans-Farnesyl diphosphate + Isopentenyl diphosphate <=> Diphosphate + Geranylgeranyl diphosphate (R02061, EC 2.5.1.29). Catalysed by geranylgeranyl diphosphate synthase, type II: ispA.

Proline biosynthesis, glutamate => proline (module M00015, complete in this genome)
1. L-Glutamate <=> L-Glutamyl 5-phosphate. ATP + L-Glutamate <=> ADP + L-Glutamyl 5-phosphate (R00239, EC 2.7.2.11). Catalysed by glutamate 5-kinase: proB (stu1711).
2. L-Glutamyl 5-phosphate <=> L-Glutamate 5-semialdehyde. L-Glutamate 5-semialdehyde + Orthophosphate + NADP+ <=> L-Glutamyl 5-phosphate + NADPH + H+ (R03313, EC 1.2.1.41). Catalysed by glutamate-5-semialdehyde dehydrogenase: proA (stu1710).
3. L-Glutamate 5-semialdehyde <=> (S)-1-Pyrroline-5-carboxylate. L-Glutamate 5-semialdehyde <=> (S)-1-Pyrroline-5-carboxylate + H2O (R03314). Non-enzymatic.
4. (S)-1-Pyrroline-5-carboxylate <=> L-Proline. L-Proline + NADP+ <=> (S)-1-Pyrroline-5-carboxylate + NADPH + H+ (R01251, EC 1.5.1.2). Catalysed by pyrroline-5-carboxylate reductase: proC (stu1852).

UDP-Glc biosynthesis, Glc => UDP-Glc (module M00549, complete in this genome)
1. alpha-D-Glucose <=> alpha-D-Glucose 6-phosphate. Reaction R01786 (glcK), as in step 1 of module M00001.
2. alpha-D-Glucose 6-phosphate <=> D-Glucose 1-phosphate. D-Glucose 1-phosphate <=> alpha-D-Glucose 6-phosphate (R00959, EC 5.4.2.2). Catalysed by phosphoglucomutase: pgmA (stu0787).
3. D-Glucose 1-phosphate <=> UDP-glucose. UTP + D-Glucose 1-phosphate <=> Diphosphate + UDP-glucose (R00289, EC 2.7.7.9). Catalysed by UTP--glucose-1-phosphate uridylyltransferase: galU (stu1833).

Arginine biosynthesis, ornithine => arginine (module M00844, complete in this genome)
1. Carbamoyl phosphate + L-Ornithine <=> L-Citrulline. Carbamoyl phosphate + L-Ornithine <=> Orthophosphate + L-Citrulline (R01398, EC 2.1.3.3). Catalysed by ornithine carbamoyltransferase: argF (stu0603).
2. L-Citrulline + L-Aspartate <=> N-(L-Arginino)succinate. ATP + L-Citrulline + L-Aspartate <=> AMP + Diphosphate + N-(L-Arginino)succinate (R01954, EC 6.3.4.5). Catalysed by argininosuccinate synthase: argG (stu1813).
3. N-(L-Arginino)succinate <=> L-Arginine + Fumarate. N-(L-Arginino)succinate <=> Fumarate + L-Arginine (R01086, EC 4.3.2.1). Catalysed by argininosuccinate lyase: argH (stu1812).

Cysteine biosynthesis, serine => cysteine (module M00021, complete in this genome)
1. L-Serine <=> O-Acetyl-L-serine. L-Serine + Acetyl-CoA <=> O-Acetyl-L-serine + CoA (R00586, EC 2.3.1.30). Catalysed by serine O-acetyltransferase: cysE1 (stu0083), cysE2 (stu0848), eps4 (stu1103).
2. O-Acetyl-L-serine + Hydrogen sulfide <=> L-Cysteine. O-Acetyl-L-serine + Hydrogen sulfide <=> L-Cysteine + Acetate (R00897, EC 2.5.1.47). Catalysed by cysteine synthase: cysM1 (stu0366), cysM2 (stu0846).

Phosphate acetyltransferase-acetate kinase pathway, acetyl-CoA => acetate (module M00579, complete in this genome)
1. Acetyl-CoA <=> Acetyl phosphate. Acetyl-CoA + Orthophosphate <=> CoA + Acetyl phosphate (R00230, EC 2.3.1.8). Catalysed by phosphate acetyltransferase: pta (stu1455).
2. Acetyl phosphate <=> Acetate. ATP + Acetate <=> ADP + Acetyl phosphate (R00315, EC 2.7.2.1). Catalysed by acetate kinase: ackA (stu1857).

Glycogen degradation, glycogen => glucose-6P (module M00855, complete in this genome)
1. Starch <=> D-Glucose 1-phosphate. Starch + Orthophosphate <=> Amylose + D-Glucose 1-phosphate (R02111, EC 2.4.1.1). Catalysed by glycogen phosphorylase: glgP (stu1012); 4-alpha-glucanotransferase: malQ (stu1013); pullulanase: stu1033.
2. D-Glucose 1-phosphate <=> D-Glucose 6-phosphate (R08639, EC 5.4.2.2). Catalysed by phosphoglucomutase: pgmA.

Tetrahydrofolate biosynthesis, GTP => THF (module M00126, partly present)
1. GTP <=> Formamidopyrimidine nucleoside triphosphate. Reaction R00428 (folE), as in step 1 of module M00988.
2. Formamidopyrimidine nucleoside triphosphate <=> 2,5-Diaminopyrimidine nucleoside triphosphate. Reaction R05046 (folE), as in step 2 of module M00988.
3. 2,5-Diaminopyrimidine nucleoside triphosphate <=> 2,5-Diamino-6-(5'-triphosphoryl-3',4'-trihydroxy-2'-oxopentyl)-amino-4-oxopyrimidine. Reaction R05048 (folE), as in step 3 of module M00988.
4. 2,5-Diamino-6-(5'-triphosphoryl-3',4'-trihydroxy-2'-oxopentyl)-amino-4-oxopyrimidine <=> 7,8-Dihydroneopterin 3'-triphosphate. Reaction R04639 (folE), as in step 4 of module M00988.
5. 7,8-Dihydroneopterin 3'-triphosphate <=> Dihydroneopterin phosphate. Reaction R04638. No gene is listed for this step.
6. Dihydroneopterin phosphate <=> 7,8-Dihydroneopterin. Reaction R04621. No gene is listed for this step.
7. 7,8-Dihydroneopterin <=> 6-(Hydroxymethyl)-7,8-dihydropterin. 7,8-Dihydroneopterin <=> Glycolaldehyde + 6-(Hydroxymethyl)-7,8-dihydropterin (R03504, EC 4.1.2.25). Catalysed by 7,8-dihydroneopterin aldolase/epimerase/oxygenase: folQ (stu1541).
8. 6-(Hydroxymethyl)-7,8-dihydropterin <=> 6-Hydroxymethyl-7,8-dihydropterin diphosphate. ATP + 6-(Hydroxymethyl)-7,8-dihydropterin <=> AMP + 6-Hydroxymethyl-7,8-dihydropterin diphosphate (R03503, EC 2.7.6.3). Catalysed by 2-amino-4-hydroxy-6-hydroxymethyldihydropteridine diphosphokinase: folK (stu1540).
9. From the product of step 7: 6-(Hydroxymethyl)-7,8-dihydropterin <=> Dihydropteroate. 6-(Hydroxymethyl)-7,8-dihydropterin + 4-Aminobenzoate <=> Dihydropteroate + H2O (R03066, EC 2.5.1.15). Catalysed by dihydropteroate synthase: folP (stu1543).
10. From the product of step 8: 6-Hydroxymethyl-7,8-dihydropterin diphosphate <=> Dihydropteroate. 6-Hydroxymethyl-7,8-dihydropterin diphosphate + 4-Aminobenzoate <=> Diphosphate + Dihydropteroate (R03067, EC 2.5.1.15). Catalysed by dihydropteroate synthase: folP.
11. Dihydropteroate <=> Dihydrofolate. ATP + Dihydropteroate + L-Glutamate <=> ADP + Orthophosphate + Dihydrofolate (R02237, EC 6.3.2.12, 6.3.2.17). Catalysed by dihydrofolate synthase / folylpolyglutamate synthase: folC1 (stu0409), folC2 (stu1546).
12. Dihydrofolate <=> Tetrahydrofolate. Tetrahydrofolate + NAD+ <=> Dihydrofolate + NADH + H+ (R00936, EC 1.5.1.3). Catalysed by dihydrofolate reductase: folA (stu0579). Alternatively: Tetrahydrofolate + NADP+ <=> Dihydrofolate + NADPH + H+ (R00939, EC 1.5.1.3). Catalysed by dihydrofolate reductase: folA.

Reductive pentose phosphate cycle (Calvin cycle) (module M00165, partly present)
1. CO2 + D-Ribulose 1,5-bisphosphate <=> 3-Phospho-D-glycerate. Reaction R00024. No gene is listed for this step.
2. 3-Phospho-D-glycerate <=> 3-Phospho-D-glyceroyl phosphate. Reaction R01512 (pgk), as in step 7 of module M00001.
3. 3-Phospho-D-glyceroyl phosphate <=> D-Glyceraldehyde 3-phosphate. Reaction R01061 (gapA1), as in step 6 of module M00001.
4. D-Glyceraldehyde 3-phosphate <=> Glycerone phosphate. Reaction R01015 (tpi), as in step 5 of module M00001.
5. D-Glyceraldehyde 3-phosphate + Glycerone phosphate <=> D-Fructose 1,6-bisphosphate. Reaction R01068 (fba), as in step 4 of module M00001.
6. D-Fructose 1,6-bisphosphate <=> D-Fructose 6-phosphate. Reaction R00762. No gene is listed for this step.
7. D-Fructose 6-phosphate + D-Glyceraldehyde 3-phosphate <=> D-Erythrose 4-phosphate + D-Xylulose 5-phosphate (R01067, EC 2.2.1.1). Catalysed by transketolase: tkt (stu0312).
8. D-Erythrose 4-phosphate + Glycerone phosphate <=> Sedoheptulose 1,7-bisphosphate. Sedoheptulose 1,7-bisphosphate <=> Glycerone phosphate + D-Erythrose 4-phosphate (R01829, EC 4.1.2.13). Catalysed by fructose-bisphosphate aldolase, class II: fba.
9. From the product of step 7: D-Erythrose 4-phosphate + D-Fructose 6-phosphate <=> Sedoheptulose 7-phosphate + D-Glyceraldehyde 3-phosphate. Reaction R08575. No gene is listed for this step.
10. From the product of step 8: Sedoheptulose 1,7-bisphosphate <=> Sedoheptulose 7-phosphate. Reaction R01845. No gene is listed for this step.
11. Sedoheptulose 7-phosphate + D-Glyceraldehyde 3-phosphate <=> D-Ribose 5-phosphate + D-Xylulose 5-phosphate (R01641, EC 2.2.1.1). Catalysed by transketolase: tkt.
12. D-Ribose 5-phosphate <=> D-Ribulose 5-phosphate (R01056, EC 5.3.1.6). Catalysed by ribose 5-phosphate isomerase A: rpiA (stu1121).
13. From the product of step 11: D-Xylulose 5-phosphate <=> D-Ribulose 5-phosphate. D-Ribulose 5-phosphate <=> D-Xylulose 5-phosphate (R01529, EC 5.1.3.1). Catalysed by ribulose-phosphate 3-epimerase: rpe (stu1797).
14. D-Ribulose 5-phosphate <=> D-Ribulose 1,5-bisphosphate. Reaction R01523. No gene is listed for this step.

Lysine biosynthesis, acetyl-DAP pathway, aspartate => lysine (module M00525, partly present)
1. L-Aspartate <=> 4-Phospho-L-aspartate. Reaction R00480 (lysC), as in step 1 of module M00017.
2. 4-Phospho-L-aspartate <=> L-Aspartate 4-semialdehyde. Reaction R02291 (asd), as in step 2 of module M00017.
3. L-Aspartate 4-semialdehyde <=> (2S,4S)-4-Hydroxy-2,3,4,5-tetrahydrodipicolinate. L-Aspartate 4-semialdehyde + Pyruvate <=> (2S,4S)-4-Hydroxy-2,3,4,5-tetrahydrodipicolinate + H2O (R10147, EC 4.3.3.7). Catalysed by 4-hydroxy-tetrahydrodipicolinate synthase: dapA (stu1297).
4. (2S,4S)-4-Hydroxy-2,3,4,5-tetrahydrodipicolinate <=> 2,3,4,5-Tetrahydrodipicolinate. 2,3,4,5-Tetrahydrodipicolinate + NAD+ + H2O <=> (2S,4S)-4-Hydroxy-2,3,4,5-tetrahydrodipicolinate + NADH + H+ (R04198, EC 1.17.1.8). Catalysed by 4-hydroxy-tetrahydrodipicolinate reductase: dapB (stu0424). Alternatively: 2,3,4,5-Tetrahydrodipicolinate + NADP+ + H2O <=> (2S,4S)-4-Hydroxy-2,3,4,5-tetrahydrodipicolinate + NADPH + H+ (R04199, EC 1.17.1.8). Catalysed by 4-hydroxy-tetrahydrodipicolinate reductase: dapB.
5. 2,3,4,5-Tetrahydrodipicolinate <=> N-Acetyl-L-2-amino-6-oxopimelate. Reaction R04364. No gene is listed for this step.
6. N-Acetyl-L-2-amino-6-oxopimelate <=> N6-Acetyl-LL-2,6-diaminoheptanedioate. N6-Acetyl-LL-2,6-diaminoheptanedioate + 2-Oxoglutarate <=> N-Acetyl-L-2-amino-6-oxopimelate + L-Glutamate (R04467, EC 2.6.1.-). Catalysed by aminotransferase: araT (stu0026).
7. N6-Acetyl-LL-2,6-diaminoheptanedioate <=> LL-2,6-Diaminoheptanedioate. N6-Acetyl-LL-2,6-diaminoheptanedioate + H2O <=> Acetate + LL-2,6-Diaminoheptanedioate (R02733, EC 3.5.1.47). Catalysed by N-acetyldiaminopimelate deacetylase: hipO3 (stu1838).
8. LL-2,6-Diaminoheptanedioate <=> meso-2,6-Diaminoheptanedioate. Reaction R02735. No gene is listed for this step.
9. meso-2,6-Diaminoheptanedioate <=> L-Lysine. meso-2,6-Diaminoheptanedioate <=> L-Lysine + CO2 (R00451, EC 4.1.1.20). Catalysed by diaminopimelate decarboxylase: lysA (stu0252).

Lysine biosynthesis, succinyl-DAP pathway, aspartate => lysine (module M00016, partly present)
1. L-Aspartate <=> 4-Phospho-L-aspartate. Reaction R00480 (lysC), as in step 1 of module M00017.
2. 4-Phospho-L-aspartate <=> L-Aspartate 4-semialdehyde. Reaction R02291 (asd), as in step 2 of module M00017.
3. L-Aspartate 4-semialdehyde <=> (2S,4S)-4-Hydroxy-2,3,4,5-tetrahydrodipicolinate. Reaction R10147 (dapA), as in step 3 of module M00525.
4. (2S,4S)-4-Hydroxy-2,3,4,5-tetrahydrodipicolinate <=> 2,3,4,5-Tetrahydrodipicolinate. Reaction R04198 (dapB), as in step 4 of module M00525. Alternatively: Reaction R04199 (dapB), as in step 4 of module M00525.
5. 2,3,4,5-Tetrahydrodipicolinate <=> N-Succinyl-2-L-amino-6-oxoheptanedioate. Succinyl-CoA + 2,3,4,5-Tetrahydrodipicolinate + H2O <=> CoA + N-Succinyl-2-L-amino-6-oxoheptanedioate (R04365, EC 2.3.1.117). Catalysed by 2,3,4,5-tetrahydropyridine-2,6-dicarboxylate N-succinyltransferase: dapD (stu1839).
6. N-Succinyl-2-L-amino-6-oxoheptanedioate <=> N-Succinyl-LL-2,6-diaminoheptanedioate. N-Succinyl-LL-2,6-diaminoheptanedioate + 2-Oxoglutarate <=> N-Succinyl-2-L-amino-6-oxoheptanedioate + L-Glutamate (R04475, EC 2.6.1.17). Catalysed by acetylornithine/N-succinyldiaminopimelate aminotransferase: argD.
7. N-Succinyl-LL-2,6-diaminoheptanedioate <=> LL-2,6-Diaminoheptanedioate. Reaction R02734. No gene is listed for this step.
8. LL-2,6-Diaminoheptanedioate <=> meso-2,6-Diaminoheptanedioate. Reaction R02735. No gene is listed for this step.
9. meso-2,6-Diaminoheptanedioate <=> L-Lysine. Reaction R00451 (lysA), as in step 9 of module M00525.

De novo pyrimidine biosynthesis, glutamine (+ PRPP) => UMP (module M00051, partly present)
1. L-Glutamine <=> Carbamoyl phosphate. 2 ATP + L-Glutamine + HCO3- + H2O <=> 2 ADP + Orthophosphate + L-Glutamate + Carbamoyl phosphate (R00575, EC 6.3.5.5). Catalysed by carbamoyl-phosphate synthase large subunit: carB (stu0527); carbamoyl-phosphate synthase small subunit: carA (stu0526).
2. Carbamoyl phosphate <=> N-Carbamoyl-L-aspartate. Carbamoyl phosphate + L-Aspartate <=> Orthophosphate + N-Carbamoyl-L-aspartate (R01397, EC 2.1.3.2). Catalysed by aspartate carbamoyltransferase catalytic subunit: pyrB (stu0525).
3. N-Carbamoyl-L-aspartate <=> (S)-Dihydroorotate. (S)-Dihydroorotate + H2O <=> N-Carbamoyl-L-aspartate (R01993, EC 3.5.2.3). Catalysed by dihydroorotase: pyrC (stu1054).
4. (S)-Dihydroorotate <=> Orotate. (S)-Dihydroorotate + Fumarate <=> Orotate + Succinate (R01867, EC 1.3.98.1). Catalysed by dihydroorotate dehydrogenase (fumarate): pyrDa (stu1207). Alternatively: (S)-Dihydroorotate + NAD+ <=> Orotate + H+ + NADH (R01869, EC 1.3.1.14). Catalysed by dihydroorotate dehydrogenase electron transfer subunit: pyrK (stu0954); dihydroorotate dehydrogenase (NAD+) catalytic subunit: pyrDb (stu0955).
5. Orotate + 5-Phospho-alpha-D-ribose 1-diphosphate <=> Orotidine 5'-phosphate. Orotidine 5'-phosphate + Diphosphate <=> Orotate + 5-Phospho-alpha-D-ribose 1-diphosphate (R01870, EC 2.4.2.10). Catalysed by orotate phosphoribosyltransferase: pyrE (stu0968).
6. Orotidine 5'-phosphate <=> UMP. Orotidine 5'-phosphate <=> UMP + CO2 (R00965, EC 4.1.1.23). Catalysed by orotidine-5'-phosphate decarboxylase: pyrF (stu0967).

Shikimate pathway, phosphoenolpyruvate + erythrose-4P => chorismate (module M00022, partly present)
1. Phosphoenolpyruvate + D-Erythrose 4-phosphate <=> 2-Dehydro-3-deoxy-D-arabino-heptonate 7-phosphate. Phosphoenolpyruvate + D-Erythrose 4-phosphate + H2O <=> 2-Dehydro-3-deoxy-D-arabino-heptonate 7-phosphate + Orthophosphate (R01826, EC 2.5.1.54). Catalysed by 3-deoxy-7-phosphoheptulonate synthase: aroG1 (stu1728), aroG2 (stu1729).
2. 2-Dehydro-3-deoxy-D-arabino-heptonate 7-phosphate <=> 3-Dehydroquinate. 2-Dehydro-3-deoxy-D-arabino-heptonate 7-phosphate <=> 3-Dehydroquinate + Orthophosphate (R03083, EC 4.2.3.4). Catalysed by 3-dehydroquinate synthase: aroB (stu0640).
3. 3-Dehydroquinate <=> 3-Dehydroshikimate. 3-Dehydroquinate <=> 3-Dehydroshikimate + H2O (R03084, EC 4.2.1.10). Catalysed by 3-dehydroquinate dehydratase I: aroD (stu0638).
4. 3-Dehydroshikimate <=> Shikimate. Reaction R02413. No gene is listed for this step.
5. Shikimate <=> Shikimate 3-phosphate. ATP + Shikimate <=> ADP + Shikimate 3-phosphate (R02412, EC 2.7.1.71). Catalysed by shikimate kinase: aroK (stu0646).
6. Shikimate 3-phosphate <=> 5-O-(1-Carboxyvinyl)-3-phosphoshikimate. Phosphoenolpyruvate + Shikimate 3-phosphate <=> Orthophosphate + 5-O-(1-Carboxyvinyl)-3-phosphoshikimate (R03460, EC 2.5.1.19). Catalysed by 3-phosphoshikimate 1-carboxyvinyltransferase: aroA (stu0645).
7. 5-O-(1-Carboxyvinyl)-3-phosphoshikimate <=> Chorismate. 5-O-(1-Carboxyvinyl)-3-phosphoshikimate <=> Chorismate + Orthophosphate (R01714, EC 4.2.3.5). Catalysed by chorismate synthase: aroF (stu0641).

Pimeloyl-ACP biosynthesis, BioC-BioH pathway, malonyl-ACP => pimeloyl-ACP (module M00572, partly present)
1. Malonyl-[acyl-carrier protein] <=> Malonyl-[acp] methyl ester. Reaction R09543. No gene is listed for this step.
2. Malonyl-[acp] methyl ester <=> 3-Ketoglutaryl-[acp] methyl ester. Malonyl-[acp] methyl ester + Malonyl-[acyl-carrier protein] <=> 3-Ketoglutaryl-[acp] methyl ester + CO2 + Acyl-carrier protein (R10115, EC 2.3.1.179). Catalysed by 3-oxoacyl-[acyl-carrier-protein] synthase II: fabF.
3. 3-Ketoglutaryl-[acp] methyl ester <=> 3-Hydroxyglutaryl-[acp] methyl ester. 3-Ketoglutaryl-[acp] methyl ester + NADPH + H+ <=> 3-Hydroxyglutaryl-[acp] methyl ester + NADP+ (R10116, EC 1.1.1.100). Catalysed by 3-oxoacyl-[acyl-carrier protein] reductase: fabG.
4. 3-Hydroxyglutaryl-[acp] methyl ester <=> Enoylglutaryl-[acp] methyl ester. 3-Hydroxyglutaryl-[acp] methyl ester <=> Enoylglutaryl-[acp] methyl ester + H2O (R10117, EC 4.2.1.59). Catalysed by 3-hydroxyacyl-[acyl-carrier-protein] dehydratase: fabZ.
5. Enoylglutaryl-[acp] methyl ester <=> Glutaryl-[acp] methyl ester. Reaction R10118. No gene is listed for this step.
6. Glutaryl-[acp] methyl ester <=> 3-Ketopimeloyl-[acp] methyl ester. Glutaryl-[acp] methyl ester + Malonyl-[acyl-carrier protein] <=> 3-Ketopimeloyl-[acp] methyl ester + CO2 + Acyl-carrier protein (R10119, EC 2.3.1.179). Catalysed by 3-oxoacyl-[acyl-carrier-protein] synthase II: fabF.
7. 3-Ketopimeloyl-[acp] methyl ester <=> 3-Hydroxypimeloyl-[acp] methyl ester. 3-Ketopimeloyl-[acp] methyl ester + NADPH + H+ <=> 3-Hydroxypimeloyl-[acp] methyl ester + NADP+ (R10120, EC 1.1.1.100). Catalysed by 3-oxoacyl-[acyl-carrier protein] reductase: fabG.
8. 3-Hydroxypimeloyl-[acp] methyl ester <=> Enoylpimeloyl-[acp] methyl ester. 3-Hydroxypimeloyl-[acp] methyl ester <=> Enoylpimeloyl-[acp] methyl ester + H2O (R10121, EC 4.2.1.59). Catalysed by 3-hydroxyacyl-[acyl-carrier-protein] dehydratase: fabZ.
9. Enoylpimeloyl-[acp] methyl ester <=> Pimeloyl-[acyl-carrier protein] methyl ester. Reaction R10122. No gene is listed for this step.
10. Pimeloyl-[acyl-carrier protein] methyl ester <=> Pimeloyl-[acyl-carrier protein]. Reaction R09725. No gene is listed for this step.

C5 isoprenoid biosynthesis, mevalonate pathway (module M00095, partly present)
1. Acetyl-CoA <=> Acetoacetyl-CoA. Reaction R00238. No gene is listed for this step.
2. Acetoacetyl-CoA + Acetyl-CoA <=> (S)-3-Hydroxy-3-methylglutaryl-CoA. (S)-3-Hydroxy-3-methylglutaryl-CoA + CoA <=> Acetyl-CoA + H2O + Acetoacetyl-CoA (R01978, EC 2.3.3.10). Catalysed by hydroxymethylglutaryl-CoA synthase: mvaS (stu0577).
3. (S)-3-Hydroxy-3-methylglutaryl-CoA <=> (R)-Mevalonate. Reaction R02082. No gene is listed for this step.
4. (R)-Mevalonate <=> (R)-5-Phosphomevalonate. ATP + (R)-Mevalonate <=> ADP + (R)-5-Phosphomevalonate (R02245, EC 2.7.1.36). Catalysed by mevalonate kinase: mvaK1 (stu0559).
5. (R)-5-Phosphomevalonate <=> (R)-5-Diphosphomevalonate. ATP + (R)-5-Phosphomevalonate <=> ADP + (R)-5-Diphosphomevalonate (R03245, EC 2.7.4.2). Catalysed by phosphomevalonate kinase: mvaK2 (stu0561).
6. (R)-5-Diphosphomevalonate <=> Isopentenyl diphosphate. ATP + (R)-5-Diphosphomevalonate <=> ADP + Orthophosphate + Isopentenyl diphosphate + CO2 (R01121, EC 4.1.1.33). Catalysed by diphosphomevalonate decarboxylase: mvaD (stu0560).
7. Isopentenyl diphosphate <=> Dimethylallyl diphosphate (R01123, EC 5.3.3.2). Catalysed by isopentenyl-diphosphate Delta-isomerase: idi (stu0562).

Adenine ribonucleotide degradation, AMP => Urate (module M00958, partly present)
1. AMP <=> IMP. Reaction R00181. No gene is listed for this step.
2. IMP <=> Inosine. IMP + H2O <=> Inosine + Orthophosphate (R01126, EC 3.1.3.5). Catalysed by 5'-nucleotidase / UDP-sugar diphosphatase: stu0979.
3. From the substrate of step 1: AMP <=> Adenosine. AMP + H2O <=> Adenosine + Orthophosphate (R00183, EC 3.1.3.5). Catalysed by 5'-nucleotidase / UDP-sugar diphosphatase: stu0979.
4. Adenosine <=> Inosine. Adenosine + H2O <=> Inosine + Ammonia (R01560, EC 3.5.4.4). Catalysed by adenosine deaminase: add (stu0750).
5. Inosine <=> Hypoxanthine. Inosine + Orthophosphate <=> Hypoxanthine + alpha-D-Ribose 1-phosphate (R01863, EC 2.4.2.1). Catalysed by purine-nucleoside phosphorylase: punA (stu1117); purine-nucleoside phosphorylase: deoD (stu1113).
6. Hypoxanthine <=> Xanthine. Reaction R01768 or R01769. No gene is listed for this step.
7. Xanthine <=> Urate. Reaction R02103 or R02107. No gene is listed for this step.

Isoleucine biosynthesis, pyruvate => 2-oxobutanoate (module M00535, partly present)
1. Pyruvate <=> (R)-2-Methylmalate. Reaction R07399. No gene is listed for this step.
2. (R)-2-Methylmalate <=> 2-Methylmaleate. (R)-2-Methylmalate <=> 2-Methylmaleate + H2O (R03896, EC 4.2.1.35). Catalysed by 3-isopropylmalate/(R)-2-methylmalate dehydratase large subunit: leuC; 3-isopropylmalate/(R)-2-methylmalate dehydratase small subunit: leuD.
3. 2-Methylmaleate <=> D-erythro-3-Methylmalate. 2-Methylmaleate + H2O <=> D-erythro-3-Methylmalate (R03898, EC 4.2.1.35). Catalysed by 3-isopropylmalate/(R)-2-methylmalate dehydratase large subunit: leuC; 3-isopropylmalate/(R)-2-methylmalate dehydratase small subunit: leuD.
4. D-erythro-3-Methylmalate <=> 2-Oxobutanoate. 2-Oxobutanoate + CO2 + NADH + H+ <=> D-erythro-3-Methylmalate + NAD+ (R00994, EC 1.1.1.85). Catalysed by 3-isopropylmalate dehydrogenase: leuB.

Cysteine biosynthesis, methionine => cysteine (module M00609, partly present)
1. L-Methionine <=> S-Adenosyl-L-methionine. Orthophosphate + Diphosphate + S-Adenosyl-L-methionine <=> ATP + L-Methionine + H2O (R00177, EC 2.5.1.6). Catalysed by S-adenosylmethionine synthetase: metK (stu1172).
2. S-Adenosyl-L-methionine <=> S-Adenosyl-L-homocysteine. Reaction R10404. No gene is listed for this step.
3. S-Adenosyl-L-homocysteine <=> S-Ribosyl-L-homocysteine. S-Adenosyl-L-homocysteine + H2O <=> S-Ribosyl-L-homocysteine + Adenine (R00194, EC 3.2.2.9). Catalysed by adenosylhomocysteine nucleosidase: pfs (stu0566).
4. S-Ribosyl-L-homocysteine <=> L-Homocysteine. S-Ribosyl-L-homocysteine <=> (S)-4,5-Dihydroxypentane-2,3-dione + L-Homocysteine (R01291, EC 4.4.1.21). Catalysed by S-ribosylhomocysteine lyase: luxS (stu0394).
5. L-Homocysteine <=> L-Cystathionine. Reaction R10305. No gene is listed for this step.
6. L-Cystathionine <=> L-Cysteine. Reaction R01001. No gene is listed for this step.

Phenylalanine biosynthesis, chorismate => phenylpyruvate => phenylalanine (module M00024, partly present)
1. Chorismate <=> Prephenate (R01715, EC 5.4.99.5). Catalysed by chorismate mutase: aroH (stu1181).
2. Prephenate <=> Phenylpyruvate. Prephenate <=> Phenylpyruvate + H2O + CO2 (R01373, EC 4.2.1.51). Catalysed by prephenate dehydratase: pheA (stu0647).
3. Phenylpyruvate <=> L-Phenylalanine. Reaction R00694. No gene is listed for this step.

Glutathione biosynthesis, glutamate => glutathione (module M00118, partly present)
1. L-Glutamate <=> gamma-L-Glutamyl-L-cysteine. ATP + L-Glutamate + L-Cysteine <=> ADP + Orthophosphate + gamma-L-Glutamyl-L-cysteine (R00894, EC 6.3.2.2). Catalysed by glutamate---cysteine ligase: stu1413.
2. gamma-L-Glutamyl-L-cysteine <=> Glutathione. ATP + gamma-L-Glutamyl-L-cysteine + Glycine <=> ADP + Orthophosphate + Glutathione (R00497, EC 6.3.2.3). Catalysed by glutamate---cysteine ligase / glutathione synthase: stu1413.

Guanine ribonucleotide degradation, GMP => Urate (module M00959, partly present)
1. GMP <=> Guanosine. GMP + H2O <=> Guanosine + Orthophosphate (R01227, EC 3.1.3.5). Catalysed by 5'-nucleotidase / UDP-sugar diphosphatase: stu0979.
2. Guanosine <=> Guanine. Guanosine + Orthophosphate <=> Guanine + alpha-D-Ribose 1-phosphate (R02147, EC 2.4.2.1). Catalysed by purine-nucleoside phosphorylase: punA; purine-nucleoside phosphorylase: deoD.
3. Guanine <=> Xanthine. Reaction R01676. No gene is listed for this step.
4. Xanthine <=> Urate. Reaction R02103 or R02107. No gene is listed for this step.

Further reactions
3-Oxopropanoate <=> 3-Hydroxypropanoate. 3-Hydroxypropanoate + NADP+ <=> 3-Oxopropanoate + NADPH + H+ (R09289, EC 1.1.1.-). Catalysed by 3-hydroxy acid dehydrogenase / malonic semialdehyde reductase: stu0704.
Catechol <=> 2-Hydroxymuconate semialdehyde. Catechol + Oxygen <=> 2-Hydroxymuconate semialdehyde (R00816, EC 1.13.11.2). Catalysed by catechol 2,3-dioxygenase: stu1365.
2-Hydroxymuconate <=> gamma-Oxalocrotonate (R03966, EC 5.3.2.6). Catalysed by 4-oxalocrotonate tautomerase: xylH (stu1128).
Acetaldehyde <=> Acetyl-CoA. Acetaldehyde + CoA + NAD+ <=> Acetyl-CoA + NADH + H+ (R00228, EC 1.2.1.10). Catalysed by acetaldehyde dehydrogenase / alcohol dehydrogenase: stu1881, stu1882, stu1884.
4-Methylcatechol <=> 2-Hydroxy-5-methyl-cis,cis-muconic semialdehyde. 4-Methylcatechol + Oxygen <=> 2-Hydroxy-5-methyl-cis,cis-muconic semialdehyde (R05295, EC 1.13.11.2). Catalysed by catechol 2,3-dioxygenase: stu1365.
2-Hydroxy-5-methyl-cis,cis-muconate <=> 2-Oxo-5-methyl-cis-muconate (R05389, EC 5.3.2.6). Catalysed by 4-oxalocrotonate tautomerase: xylH.
Phosphoenolpyruvate <=> Oxaloacetate. Orthophosphate + Oxaloacetate <=> H2O + Phosphoenolpyruvate + CO2 (R00345, EC 4.1.1.31). Catalysed by phosphoenolpyruvate carboxylase: ppc (stu0718).
2-Oxoglutarate <=> L-Glutamate. L-Glutamate + NADP+ + H2O <=> 2-Oxoglutarate + Ammonia + NADPH + H+ (R00248, EC 1.4.1.4). Catalysed by glutamate dehydrogenase (NADP+): gdhA (stu0430).
5'-Methylthioadenosine <=> 5-Methylthio-D-ribose. 5'-Methylthioadenosine + H2O <=> Adenine + 5-Methylthio-D-ribose (R01401, EC 3.2.2.9). Catalysed by adenosylhomocysteine nucleosidase: pfs.
L-Histidinol phosphate <=> L-Histidinol. L-Histidinol phosphate + H2O <=> L-Histidinol + Orthophosphate (R03013, EC 3.1.3.15). Catalysed by histidinol-phosphatase (PHP family): hisK (stu1232).
